Amino sugar and nucleotide sugar metabolism in Fructilactobacillus fructivorans
Subsystem of Lactobacillus homohiochii strain DSM 20571 (Tjmoutinho/Lactobacillus), a genome-scale metabolic model of Fructilactobacillus fructivorans. It holds 10 reactions and 8 genes.
The model file names no subsystems; reactions are grouped by the subsystem or pathway that their identifiers have in BiGG, VMH, KEGG or MetaCyc, so a group may be only a fragment of its pathway.

1. CDP-3,6-dideoxy-D-glucose 2-epimerase (rxn02975_c), EC 5.1.3.10
   CDPparatose <=> CDPtyvelose  (cytosol)
   Genes: 33961_._3_._peg_._10

2. UDP-N-acetylmuramate:NADP+ oxidoreductase (rxn02285_c), EC 1.1.1.158, 1.3.1.98
   NADP + UDP-MurNAc <=> NADPH + H+ + UDP-N-acetylglucosamine enolpyruvate  (cytosol)
   Genes: 33961_._3_._peg_._1280

3. Phosphoenolpyruvate:UDP-N-acetyl-D-glucosamine 1-carboxyvinyl-transferase (rxn00461_c), EC 2.5.1.7
   UDP-N-acetylglucosamine + Phosphoenolpyruvate <=> Phosphate + UDP-N-acetylglucosamine enolpyruvate  (cytosol)
   Genes: 33961_._3_._peg_._1335 or 33961_._3_._peg_._784

4. Acetyl-CoA:D-glucosamine-1-phosphate N-acetyltransferase (rxn03638_c), EC 2.3.1.157
   Acetyl-CoA + D-Glucosamine1-phosphate => CoA + H+ + N-Acetyl-D-glucosamine1-phosphate  (cytosol)
   Genes: 33961_._3_._peg_._792 and 33961_._3_._peg_._792

5. UTP:N-acetyl-alpha-D-glucosamine-1-phosphate uridylyltransferase (rxn00293_c), EC 2.7.7.23
   UTP + N-Acetyl-D-glucosamine1-phosphate <=> PPi + UDP-N-acetylglucosamine  (cytosol)
   Genes: 33961_._3_._peg_._792 and 33961_._3_._peg_._792

6. UDP-N-acetyl-D-glucosamine 2-epimerase (rxn00292_c), EC 3.2.1.183, 5.1.3.14
   H2O + UDP-N-acetylglucosamine => UDP + N-Acetyl-D-mannosamine  (cytosol)
   Genes: 33961_._3_._peg_._10

7. UDP-N-acetyl-D-glucosamine 4-epimerase (rxn00295_c), EC 5.1.3.2, 5.1.3.7
   UDP-N-acetylglucosamine <=> UDP-N-acetyl-D-galactosamine  (cytosol)
   Genes: 33961_._3_._peg_._1090

8. UDP-N-acetyl-D-glucosamine 2-epimerase (rxn00297_c), EC 5.1.3.14
   UDP-N-acetylglucosamine <=> UDP-N-acetyl-D-mannosamine  (cytosol)
   Genes: 33961_._3_._peg_._10

9. ATP:D-galacturonate 1-phosphotransferase (rxn01455_c), EC 2.7.1.44
   ATP + D-Galacturonate <=> ADP + H+ + D-Galacturonate 1-phosphate  (cytosol)
   Genes: 33961_._3_._peg_._305

10. D-Glucosamine 1-phosphate 1,6-phosphomutase (rxn01485_c), EC 5.4.2.10
   D-Glucosamine1-phosphate <=> D-Glucosamine phosphate  (cytosol)
   Genes: 33961_._3_._peg_._1285

Genes: 33961_._3_._peg_._10, 33961_._3_._peg_._1090, 33961_._3_._peg_._1280, 33961_._3_._peg_._1335, 33961_._3_._peg_._784, 33961_._3_._peg_._792, 33961_._3_._peg_._305, 33961_._3_._peg_._1285